Cardiolipin Biosynthesis CL(16:0/18:1(11Z)/20:1(11Z)/20:1(11Z)) (SMP0098544, PW099567)

Organism: Drosophila melanogaster
Category: Metabolite Pathway / Metabolic

Reactions and transport
1. NADH + Dihydroxyacetone phosphate + Hydrogen Ion => NAD + Glycerol 3-phosphate; catalysed by Glycerol-3-phosphate dehydrogenase [NAD(+)], cytoplasmic (Gpdh)
2. Palmityl-CoA + Glycerol 3-phosphate => Coenzyme A + LPA(16:0/0:0); catalysed by BcDNA.GH07066 (mino)
3. LPA(16:0/0:0) + cis-Vaccenoyl-CoA => Coenzyme A + PA(16:0/18:1(11Z)); catalysed by 1-acyl-sn-glycerol-3-phosphate acyltransferase (Agpat1)
4. Transport: PA(16:0/18:1(11Z)) [Mitochondrial Outer Membrane] => PA(16:0/18:1(11Z)) [Mitochondrial Inner Membrane]
5. Cytidine triphosphate + PA(16:0/18:1(11Z)) => CDP-DG(16:0/18:1(11Z)) + Pyrophosphate; catalysed by Phosphatidate cytidylyltransferase (CdsA-RA); EC 2.7.7.41
6. CDP-DG(16:0/18:1(11Z)) + Glycerol 3-phosphate => Cytidine monophosphate + PGP(16:0/18:1(11Z)); catalysed by CDP-diacylglycerol--glycerol-3-phosphate 3-phosphatidyltransferase (PL D); EC 2.7.8.5
7. Water + PGP(16:0/18:1(11Z)) => PG(16:0/18:1(11Z)) + Phosphate; catalysed by Phosphatidylglycerophosphatase and protein-tyrosine phosphatase 1 (PTPMT1)
8. CDP-DG(20:1(11Z)/20:1(11Z)) + PG(16:0/18:1(11Z)) => Cytidine monophosphate + CL(16:0/18:1(11Z)/20:1(11Z)/20:1(11Z)); catalysed by Probable cardiolipin synthase (CMP-forming) (CLS)

Linked pathways
Glycolysis via Dihydroxyacetone phosphate

Proteins
Phosphatidate cytidylyltransferase (CdsA-RA, B6IDT4); BcDNA.GH07066 (mino, Q9Y137); 1-acyl-sn-glycerol-3-phosphate acyltransferase (Agpat1, Q9VYJ4); Glycerol-3-phosphate dehydrogenase [NAD(+)], cytoplasmic (Gpdh, Q9VML0); CDP-diacylglycerol--glycerol-3-phosphate 3-phosphatidyltransferase (PL D, Q9VE36); Phosphatidylglycerophosphatase and protein-tyrosine phosphatase 1 (PTPMT1, Q9VCI6); Probable cardiolipin synthase (CMP-forming) (CLS, Q9VBN4)

Metabolites
CDP-DG(16:0/18:1(11Z)); CDP-DG(20:1(11Z)/20:1(11Z)); CL(16:0/18:1(11Z)/20:1(11Z)/20:1(11Z)); Coenzyme A; Cytidine monophosphate; Cytidine triphosphate; Dihydroxyacetone phosphate; Glycerol 3-phosphate; Hydrogen Ion; LPA(16:0/0:0); NAD; NADH; PA(16:0/18:1(11Z)); PG(16:0/18:1(11Z)); PGP(16:0/18:1(11Z)); Palmityl-CoA; Phosphate; Pyrophosphate; Water; cis-Vaccenoyl-CoA

Summary
Cardiolipin (CL) is an important component of the inner mitochondrial membrane where it constitutes about 20% of the total lipid composition. It is essential for the optimal function of numerous enzymes that are involved in mitochondrial energy metabolism (Wikipedia). Cardiolipin biosynthesis occurs mainly in the mitochondria, but there also exists an alternative synthesis route for CDP-diacylglycerol that takes place in the endoplasmic reticulum. This second route may supplement this pathway. All membrane-localized enzymes are coloured dark green in the image. First, dihydroxyacetone phosphate (or glycerone phosphate) from glycolysis is used by the cytosolic enzyme glycerol-3-phosphate dehydrogenase [NAD(+)] to synthesize sn-glycerol 3-phosphate. Second, the mitochondrial outer membrane enzyme glycerol-3-phosphate acyltransferase esterifies an acyl-group to the sn-1 position of sn-glycerol 3-phosphate to form 1-acyl-sn-glycerol 3-phosphate (lysophosphatidic acid or LPA). Third, the enzyme 1-acyl-sn-glycerol-3-phosphate acyltransferase converts LPA into phosphatidic acid (PA or 1,2-diacyl-sn-glycerol 3-phosphate) by esterifying an acyl-group to the sn-2 position of the glycerol backbone. PA is then transferred to the inner mitochondrial membrane to continue cardiolipin synthesis. Fourth, magnesium-dependent phosphatidate cytidylyltransferase catalyzes the conversion of PA into CDP-diacylglycerol. Fifth, CDP-diacylglycerol--glycerol-3-phosphate 3-phosphatidyltransferase synthesizes phosphatidylglycerophosphate (PGP). Sixth, phosphatidylglycerophosphatase and protein-tyrosine phosphatase dephosphorylates PGP to form phosphatidylglycerol (PG). Last, cardiolipin synthase catalyzes the synthesis of cardiolipin by transferring a phosphatidyl group from a second CDP-diacylglycerol to PG. It requires a divalent metal cation cofactor.

References
PMID 21676256, PMID 22409430, PMID 21985965, PMID 10731132, PMID 12537568, PMID 12537572